The Consensus Genome-Scale Metabolic Model of Yeast (hongzhonglu/digital_cell_course): Phenylalanine, tyrosine and tryptophan biosynthesis
Organism: Saccharomyces cerevisiae S288C
21 reactions and 14 genes.

- D-erythrose 4-phosphate + H2O + phosphoenolpyruvate => 7-phospho-2-dehydro-3-deoxy-D-arabino-heptonic acid + phosphate in the mitochondrion. 2-deoxy-D-arabino-heptulosonate 7-phosphate synthetase (EC 2.5.1.54), encoded by ARO3 or ARO4. KEGG R01826; MetaNetX MNXR97218.
- D-erythrose 4-phosphate + H2O + phosphoenolpyruvate => 7-phospho-2-dehydro-3-deoxy-D-arabino-heptonic acid + phosphate in the cytoplasm. 3-deoxy-D-arabino-heptulosonate 7-phosphate synthetase (EC 2.5.1.54), encoded by ARO4 or ARO3. PMID 2880280. KEGG R01826; MetaNetX MNXR97218.
- 7-phospho-2-dehydro-3-deoxy-D-arabino-heptonic acid => 3-dehydroquinate + phosphate in the cytoplasm. 3-dehydroquinate synthase (EC 1.1.1.25, 2.5.1.19, 2.7.1.71, 4.2.1.10, 4.2.3.4), encoded by ARO1. PMID 6355828. KEGG R03083; MetaNetX MNXR97447.
- 3-dehydroquinate => 3-dehydroshikimate + H2O in the cytoplasm. 3-dehydroquinate dehydratase (EC 1.1.1.25, 2.5.1.19, 2.7.1.71, 4.2.1.10, 4.2.3.4), encoded by ARO1. KEGG R03084; MetaNetX MNXR97449.
- 3-dehydroshikimate + H+ + NADPH => NADP(+) + shikimate in the cytoplasm. shikimate dehydrogenase (EC 1.1.1.25, 2.5.1.19, 2.7.1.71, 4.2.1.10, 4.2.3.4), encoded by ARO1. PMID 6355828. KEGG R02413; MetaNetX MNXR104378.
- NADP(+) + prephenate => 3-(4-hydroxyphenyl)pyruvate + CO2 + NADPH in the cytoplasm. prephenate dehydrogenase (NADP) (EC 1.3.1.13), encoded by TYR1. PMID 2697638. KEGG R01730; MetaNetX MNXR103122.
- 3-(4-hydroxyphenyl)pyruvate + L-alanine <=> L-tyrosine + pyruvate in the cytoplasm. tyrosine transaminase (EC 2.6.1.57, 2.6.1.7), encoded by ARO9. PMID 9491082, 9491083. KEGG R00734; MetaNetX MNXR105000.
- L-phenylalanine + pyruvate <=> keto-phenylpyruvate + L-alanine in the cytoplasm. phenylalanine transaminase (EC 2.6.1.58, 2.6.1.7), encoded by ARO9. PMID 9491082, 9491083. KEGG R00692; MetaNetX MNXR125716. MetaNetX ID curated (PR #220) | KEGG ID curated (PR #220)
- 2-oxoglutarate + L-phenylalanine <=> keto-phenylpyruvate + L-glutamate in the cytoplasm. phenylalanine transaminase (EC 2.6.1.39, 2.6.1.57), encoded by ARO8. PMID 9491082, 9491083. KEGG R00694; MetaNetX MNXR126234. MetaNetX ID curated (PR #220)
- keto-phenylpyruvate + L-tryptophan => indole-3-pyruvate + L-phenylalanine in the cytoplasm. tryptophan transaminase (EC 2.6.1.57, 2.6.1.7), encoded by ARO9. PMID 9491082, 9491083. KEGG R00684; MetaNetX MNXR104947.
- ATP + shikimate => 3-phosphoshikimic acid + ADP + H+ in the cytoplasm. shikimate kinase (EC 1.1.1.25, 2.5.1.19, 2.7.1.71, 4.2.1.10, 4.2.3.4), encoded by ARO1. PMID 6355828. KEGG R02412; MetaNetX MNXR104379.
- 3-phosphoshikimic acid + phosphoenolpyruvate => 5-O-(1-carboxyvinyl)-3-phosphoshikimic acid + phosphate in the cytoplasm. 3-phosphoshikimate 1-carboxyvinyltransferase (EC 1.1.1.25, 2.5.1.19, 2.7.1.71, 4.2.1.10, 4.2.3.4), encoded by ARO1. PMID 6355828. KEGG R03460; MetaNetX MNXR103226.
- 5-O-(1-carboxyvinyl)-3-phosphoshikimic acid => chorismate + phosphate in the cytoplasm. chorismate synthase (EC 4.2.3.5), encoded by ARO2. PMID 8971708. KEGG R01714; MetaNetX MNXR96709.
- chorismate + L-glutamine => anthranilate + H+ + L-glutamate + pyruvate in the cytoplasm. anthranilate synthase (EC 4.1.3.27), encoded by TRP2 and TRP3. PMID 8001582. KEGG R00986; MetaNetX MNXR95843.
- anthranilate + PRPP => diphosphate + N-(5-phospho-beta-D-ribosyl)anthranilate in the cytoplasm. anthranilate phosphoribosyltransferase (EC 2.4.2.18), encoded by TRP4. KEGG R01073; MetaNetX MNXR95842.
- N-(5-phospho-beta-D-ribosyl)anthranilate => 1-(2-carboxyphenylamino)-1-deoxy-D-ribulose 5-phosphate in the cytoplasm. phosphoribosylanthranilate isomerase (EC 5.3.1.24), encoded by TRP1. PMID 348687. KEGG R03509; MetaNetX MNXR103156.
- 1-(2-carboxyphenylamino)-1-deoxy-D-ribulose 5-phosphate + H+ => 1-C-(indol-3-yl)glycerol 3-phosphate + CO2 + H2O in the cytoplasm. indole-3-glycerol-phosphate synthase (EC 4.1.1.48, 4.1.3.27), encoded by TRP3. PMID 6323449. KEGG R03508; MetaNetX MNXR100814.
- 1-C-(indol-3-yl)glycerol 3-phosphate + L-serine => glyceraldehyde 3-phosphate + H2O + L-tryptophan in the cytoplasm. tryptophan synthase (indoleglycerol phosphate) (EC 4.2.1.20), encoded by TRP5. PMID 6342605. MetaNetX MNXR132685.
- 2-oxoglutarate + L-tryptophan => indole-3-pyruvate + L-glutamate in the cytoplasm. tryptophan transaminase (EC 2.6.1.39, 2.6.1.57), encoded by ARO8. PMID 9491082, 9491083. KEGG R00684; MetaNetX MNXR104947.
- chorismate => prephenate in the cytoplasm. chorismate mutase (EC 5.4.99.5), encoded by ARO7. PMID 3027508. KEGG R01715; MetaNetX MNXR96708.
- H+ + prephenate => CO2 + H2O + keto-phenylpyruvate in the cytoplasm. prephenate dehydratase (EC 4.2.1.51), encoded by PHA2. PMID 7502583. KEGG R01373; MetaNetX MNXR126086. MetaNetX ID curated (PR #220)